One subsystem of Path2Models BMID000000140446, a genome-scale metabolic model of Anaeromyxobacter sp. (strain Fw109-5): 2 reactions and 4 genes.
The model assigns no subsystems; reactions are grouped by the KEGG pathway of their KEGG reaction, so a group may be only a fragment of its pathway. Arrows are two-way because the pipeline did not curate directions.

1. dTDPglucose 4,6-hydro-lyase, EC 4.2.1.46
   H2O + dTDP-4-dehydro-6-deoxy-alpha-D-glucose ⇌ dTDP-alpha-D-glucose  (intracellular)
   Genes: Anae109_1900 or Anae109_4443 or MetaCyc_GHMT_4497_MONOMER

2. dTTP:alpha-D-glucose-1-phosphate thymidylyltransferase, EC 2.7.7.24, 2.7.7.33
   H(+) + diphosphate(3-) + dTDP-alpha-D-glucose ⇌ H(+) + dTTP(3-) + alpha-D-glucose 1-phosphate(2-)  (intracellular)
   Genes: MetaCyc_GHMT_2502_MONOMER

Subsystem: Polyketide sugar unit biosynthesis